Magnetospirillum magneticum AMB-1 SEED model (ModelSEED/ProjectNotebooks): Proline, 4-hydroxyproline uptake and utilization
Organism: Paramagnetospirillum magneticum
3 reactions and 1 gene.

reaction | equation | compartment | EC | gene rule | PMID
L-Glutamate 5-semialdehyde:NAD+ oxidoreductase | H2O + NAD + L-Glutamate5-semialdehyde <=> NADH + L-Glutamate + 2 H+ | cytosol | 1.5.1.12 | peg.2208 | -
trans-4-Hydroxy-L-proline:NAD+ oxidoreductase | FAD + trans-4-Hydroxy-L-proline <=> FADH2 + 3-Hydroxy-L-1-pyrroline-5-carboxylate | cytosol | 1.5.1.12 | peg.2208 | -
Proline dehydrogenase | FAD + L-Proline <=> FADH2 + 1-Pyrroline-5-carboxylate | cytosol | 1.5.99.8 | peg.2208 | -